Organism: Mus musculus
Category: Metabolic

Summary
A triglyceride (TG, triacylglycerol, TAG, or triacylglyceride) is an ester derived from glycerol and three fatty acids. Triglycerides are the main constituents of body fat in humans and other animals, as well as vegetable fat. They are also present in the blood to enable the bidirectional transference of adipose fat and blood glucose from the liver, and are a major component of human skin oils (Wikipedia). De novo biosynthesis of triglycerides is also known as the phosphatidic acid pathway, and it is mainly associated with the liver and adipose tissue. All membrane-localized enzymes are coloured dark green in the image. First, dihydroxyacetone phosphate (or glycerone phosphate) from glycolysis is used by the cytosolic enzyme glycerol-3-phosphate dehydrogenase [NAD(+)] to synthesize sn-glycerol 3-phosphate. Second, the mitochondrial outer membrane enzyme glycerol-3-phosphate acyltransferase esterifies an acyl-group to the sn-1 position of sn-glycerol 3-phosphate to form 1-acyl-sn-glycerol 3-phosphate (lysophosphatidic acid or LPA). The next three steps are localized to the endoplasmic reticulum membrane. The enzyme 1-acyl-sn-glycerol-3-phosphate acyltransferase converts LPA into phosphatidic acid (1,2-diacyl-sn-glycerol 3-phosphate) by esterifying an acyl-group to the sn-2 position of the glycerol backbone. Next, magnesium-dependent phosphatidate phosphatase catalyzes the conversion of phosphatidic acid into diacylglycerol. Last, the enzyme diacylglycerol O-acyltransferase synthesizes triacylglycerol from diacylglycerol and a fatty acyl-CoA.

Steps
1. NADH + Dihydroxyacetone phosphate + Hydrogen Ion => NAD + Glycerol 3-phosphate; catalysed by Glycerol-3-phosphate dehydrogenase [NAD(+)], cytoplasmic (Gpd1)
2. Eicosanoyl-CoA + Glycerol 3-phosphate => Coenzyme A + LPA(20:0/0:0); catalysed by Glycerol-3-phosphate acyltransferase 1, mitochondrial (Gpam)
3. Transport: LPA(20:0/0:0) [Mitochondrial Outer Membrane] => LPA(20:0/0:0) [Endoplasmic Reticulum Membrane]
4. LPA(20:0/0:0) + Eicosadienoyl-CoA => Coenzyme A + PA(20:0/20:2(11Z,14Z)); catalysed by 1-acyl-sn-glycerol-3-phosphate acyltransferase beta (Agpat2)
5. Water + PA(20:0/20:2(11Z,14Z)) => DG(20:0/20:2(11Z,14Z)/0:0) + Phosphate; catalysed by Phosphatidate phosphatase LPIN1 (Lpin1)
6. DG(20:0/20:2(11Z,14Z)/0:0) + Dihomo-gamma-Linolenoyl-CoA => Coenzyme A + TG(20:0/20:2(11Z,14Z)/20:3(8Z,11Z,14Z)); catalysed by Diacylglycerol O-acyltransferase 1 (Dgat1)

Linked pathways
Glycolysis via Dihydroxyacetone phosphate

Proteins
Diacylglycerol O-acyltransferase 1 (Dgat1, Q9Z2A7); Glycerol-3-phosphate acyltransferase 1, mitochondrial (Gpam, Q61586); Phosphatidate phosphatase LPIN1 (Lpin1, Q91ZP3); 1-acyl-sn-glycerol-3-phosphate acyltransferase beta (Agpat2, Q8K3K7); Glycerol-3-phosphate dehydrogenase [NAD(+)], cytoplasmic (Gpd1, P13707)

Metabolites
Coenzyme A; DG(20:0/20:2(11Z,14Z)/0:0); Dihomo-gamma-Linolenoyl-CoA; Dihydroxyacetone phosphate; Eicosadienoyl-CoA; Eicosanoyl-CoA; Glycerol 3-phosphate; Hydrogen Ion; LPA(20:0/0:0); NAD; NADH; PA(20:0/20:2(11Z,14Z)); Phosphate; TG(20:0/20:2(11Z,14Z)/20:3(8Z,11Z,14Z)); Water

Pathway: De Novo Triacylglycerol Biosynthesis TG(20:0/20:2(11Z,14Z)/20:3(8Z,11Z,14Z)) (SMP0067469, PW068479)